One subsystem of 28189.7 (emmamglass/PATHGENN), a genome-scale metabolic model of Capnocytophaga cynodegmi: 3 reactions and 3 genes.
The model file names no subsystems; reactions are grouped by the subsystem or pathway that their identifiers have in BiGG, VMH, KEGG or MetaCyc, so a group may be only a fragment of its pathway.
The model names genes by KEGG entries, such as rsy:RSUY_05230. These are probably homologs, not this organism's own genes.

1. GLUTAMIDOTRANS-RXN, EC 2.4.2.-, 4.1.3.-, 4.3.2.10
   phosphoribulosylformimino-AICAR-phosphate + L-Glutamine => D-erythro-imidazol-glycerol-phosphate + L-Glutamate + H+ + AICAR  (cytosol)
   Genes: rsy:RSUY_05230

2. N-Formimino-L-glutamate formiminohydrolase, EC 3.5.3.8
   Formamide + L-Glutamate => N-Formimino-L-glutamate + H2O  (cytosol)
   Genes: gaa:HX109_03310

3. L-Histidine Ammonia-Lyase (Urocanate-Forming), EC 4.3.1.3
   L-Histidine => Urocanate + NH3  (cytosol)
   Genes: ccyn:CGC48_00290

Subsystem: Histidine metabolism